# Homologous recombination - Methanosarcina thermophila CHTI-55
KEGG pathway mthe03440
Organism: Methanosarcina thermophila CHTI-55 (Prokaryotes > Archaea > Methanobacteriota > Methanosarcina)
Derived from the reference map by orthology, which does not show that the pathway is active here.
Class: Genetic Information Processing > Replication and repair

Genes
- MSTHC_2360: Phosphoesterase [K07462; EC 3.1.-.-]
- MSTHC_0667: Single-stranded-DNA-specific exonuclease RecJ [K07462; EC 3.1.-.-]
- MSTHC_2007: Single-stranded-DNA-specific exonuclease RecJ [K07462; EC 3.1.-.-]
- MSTHC_1478: Replication factor A (ssDNA-binding protein) [K07466]
